One subsystem of KBase model GCF_000512355.1, a genome-scale metabolic model of Legionella oakridgensis ATCC 33761 = DSM 21215: 4 reactions and 6 genes.
The model file names no subsystems; reactions are grouped by the subsystem or pathway that their identifiers have in BiGG, VMH, KEGG or MetaCyc, so a group may be only a fragment of its pathway.

reaction | equation | compartment | EC | gene rule | PMID
gamma-L-Glutamyl-L-cysteine:glycine ligase (ADP-forming) | ATP + Glycine + gamma-Glutamylcysteine => ADP + Phosphate + GSH + H+ | cytosol | 6.3.2.3 | LOA_RS10065 | -
Glutathione:hydrogen-peroxide oxidoreductase | H2O2 + 2 GSH => 2 H2O + Oxidized glutathione | cytosol | 1.11.1.9 | LOA_RS00785 | -
glutathione gamma-glutamylaminopeptidase | H2O + GSH <=> L-Glutamate + Cys-Gly | cytosol | 2.3.2.2, 3.4.19.13 | LOA_RS02460 | -
L-cysteinylglycine dipeptidase | H2O + Cys-Gly <=> Glycine + L-Cysteine | cytosol | 3.4.11.1, 3.4.11.2, 3.4.11.23 | LOA_RS03815 or LOA_RS12310 or LOA_RS03795 | -

Subsystem: Glutathione metabolism